Aminoacyl-tRNA biosynthesis in Penicillium chrysogenum
Subsystem of Penicillium chrysogenum genome-scale model (SysBioChalmers/RAVEN), a genome-scale metabolic model of Penicillium chrysogenum. It holds 30 reactions.

1. L-alanine:tRNA(Ala) ligase (AMP-forming), EC 6.1.1.7
   ATP + L-alanine + transfer RNA → AMP + diphosphate + L-alanyl-tRNA(Ala)  (cytosol)

2. L-aspartate:tRNA(Asp) ligase (AMP-forming), EC 6.1.1.12
   ATP + L-aspartate + transfer RNA → AMP + diphosphate + L-aspartyl-tRNA(Asp)  (cytosol)

3. L-aspartate:tRNA(Asp) ligase (AMP-forming), EC 6.1.1.12
   ATP + L-aspartate + transfer RNA → AMP + diphosphate + L-aspartyl-tRNA(Asp)  (mitochondria)

4. L-asparagine:tRNA(Asn) ligase (AMP-forming), EC 6.1.1.22
   ATP + L-asparagine + transfer RNA → AMP + diphosphate + L-asparaginyl-tRNA(Asn)  (mitochondria)

5. L-asparagine:tRNA(Asn) ligase (AMP-forming), EC 6.1.1.22
   ATP + L-asparagine + transfer RNA → AMP + diphosphate + L-asparaginyl-tRNA(Asn)  (cytosol)

6. glutamate 5-kinase, EC 2.7.2.11
   ATP + L-glutamate → ADP + D-alpha-glutamyl phosphate  (cytosol)

7. L-arginine:tRNA(Arg) ligase (AMP-forming), EC 6.1.1.19
   ATP + L-arginine + transfer RNA → AMP + diphosphate + L-arginyl-tRNA(Arg)  (cytosol)

8. L-proline:tRNA(Pro) ligase (AMP-forming), EC 6.1.1.15
   ATP + L-proline + transfer RNA → AMP + diphosphate + L-prolyl-tRNA(Pro)  (cytosol)

9. L-cysteine:tRNA(Cys) ligase (AMP-forming), EC 6.1.1.16
   ATP + L-cysteine + transfer RNA → AMP + diphosphate + L-cysteinyl-tRNA(Cys)  (cytosol)

10. L-glutamate:tRNA(Glu) ligase (AMP-forming), EC 6.1.1.17
   ATP + L-glutamate + transfer RNA → AMP + diphosphate + L-glutamyl-tRNA(Glu)  (mitochondria)

11. L-glutamate:tRNA(Glu) ligase (AMP-forming), EC 6.1.1.17
   ATP + L-glutamate + transfer RNA → AMP + diphosphate + L-glutamyl-tRNA(Glu)  (cytosol)

12. L-glutamine:tRNA(Gln) ligase (AMP-forming), EC 6.1.1.18
   ATP + L-glutamine + transfer RNA → AMP + diphosphate + L-glutaminyl-tRNA(Gln)  (cytosol)

13. L-glutamine:tRNA(Gln) ligase (AMP-forming), EC 6.1.1.18
   ATP + L-glutamine + transfer RNA → AMP + diphosphate + L-glutaminyl-tRNA(Gln)  (mitochondria)

14. L-serine:tRNA(Ser) ligase (AMP-forming), EC 6.1.1.11
   ATP + L-serine + transfer RNA → AMP + diphosphate + L-seryl-tRNA(Ser)  (cytosol)

15. glycine:tRNA(Gly) ligase (AMP-forming), EC 6.1.1.14
   ATP + glycine + transfer RNA → AMP + diphosphate + glycyl-tRNA(Gly)  (cytosol)

16. L-threonine:tRNA(Thr) ligase (AMP-forming), EC 6.1.1.3
   ATP + L-threonine + transfer RNA → AMP + diphosphate + L-threonyl-tRNA(Thr)  (mitochondria)

17. L-threonine:tRNA(Thr) ligase (AMP-forming), EC 6.1.1.3
   ATP + L-threonine + transfer RNA → AMP + diphosphate + L-threonyl-tRNA(Thr)  (cytosol)

18. L-histidine:tRNA(His) ligase (AMP-forming), EC 6.1.1.21
   ATP + L-histidine + transfer RNA → AMP + diphosphate + L-histidyl-tRNA(His)  (cytosol)

19. L-isoleucine:tRNA(Ile) ligase (AMP-forming), EC 6.1.1.5
   ATP + L-isoleucine + transfer RNA → AMP + diphosphate + L-isoleucyl-tRNA(Ile)  (cytosol)

20. L-isoleucine:tRNA(Ile) ligase (AMP-forming), EC 6.1.1.5
   ATP + L-isoleucine + transfer RNA → AMP + diphosphate + L-isoleucyl-tRNA(Ile)  (mitochondria)

21. L-valine:tRNAVal ligase (AMP-forming), EC 6.1.1.9
   ATP + L-valine + transfer RNA → AMP + diphosphate + L-valyl-tRNA(Val)  (cytosol)

22. L-leucine:tRNA(Leu) ligase (AMP-forming), EC 6.1.1.4
   ATP + L-leucine + transfer RNA → AMP + diphosphate + L-leucyl-tRNA(Leu)  (cytosol)

23. L-lysine:tRNALys ligase (AMP-forming), EC 6.1.1.6
   ATP + L-lysine + transfer RNA → AMP + diphosphate + L-lysyl-tRNA(Lys)  (cytosol)

24. L-methionine:tRNAMet ligase (AMP-forming), EC 6.1.1.10
   ATP + L-methionine + transfer RNA → AMP + diphosphate + L-methionyl-tRNA(Met)  (cytosol)

25. L-methionine:tRNAMet ligase (AMP-forming), EC 6.1.1.10
   ATP + L-methionine + transfer RNA → AMP + diphosphate + L-methionyl-tRNA(Met)  (mitochondria)

26. L-tyrosine:tRNA(Tyr) ligase (AMP-forming), EC 6.1.1.1
   ATP + L-tyrosine + transfer RNA → AMP + diphosphate + L-tyrosyl-tRNA(Tyr)  (cytosol)

27. L-tyrosine:tRNA(Tyr) ligase (AMP-forming), EC 6.1.1.1
   ATP + L-tyrosine + transfer RNA → AMP + diphosphate + L-tyrosyl-tRNA(Tyr)  (mitochondria)

28. L-tryptophan -tRNA(Trp) ligase (AMP-forming), EC 6.1.1.2
   ATP + L-tryptophan + transfer RNA → AMP + diphosphate + L-tryptophanyl-tRNA(Trp)  (cytosol)

29. L-phenylalanine:tRNA(Ala) ligase (AMP-forming), EC 6.1.1.20
   ATP + L-phenylalanine + transfer RNA → AMP + diphosphate + L-phenylalanyl-tRNA(Phe)  (cytosol)

30. L-tryptophan:tRNA(Trp) ligase (AMP-forming), EC 6.1.1.2
   ATP + L-tryptophan + transfer RNA → AMP + diphosphate + L-tryptophanyl-tRNA(Trp)  (mitochondria)